327277.0 (lanl/friendlyNets): Pyrimidine metabolism
Organism: Bifidobacterium crudilactis
33 reactions and 30 genes.
The model file names no subsystems; reactions are grouped by the subsystem or pathway that their identifiers have in BiGG, VMH, KEGG or MetaCyc, so a group may be only a fragment of its pathway.

- ATP + CMP + H+ <=> ADP + CDP in the cytosol. ATP:CMP phosphotransferase (EC 2.7.4.14, 2.7.4.25), encoded by NLT78820.1.
- CDP + trdrd => H2O + dCDP + trdox in the cytosol. 2'-Deoxycytidine diphosphate:oxidized-thioredoxin 2'-oxidoreductase (EC 1.17.4.1), encoded by (NLT79701.1 or NLT80180.1) and NLT79703.1 and NLT79702.1.
- dCMP + ATP + H+ <=> dCDP + ADP in the cytosol. ATP:dCMP phosphotransferase (EC 2.7.4.14, 2.7.4.25), encoded by NLT78820.1.
- ATP + dCDP => ADP + dCTP in the cytosol. ATP:dCDP phosphotransferase (EC 2.7.4.6), no gene assigned.
- 2 H2O + dCTP => dUMP + PPi + NH3 + H+ in the cytosol. dCTP aminohydrolase (dUMP-forming) (EC 3.5.4.30), encoded by NLT80051.1.
- ATP + H+ + dUMP <=> dUDP + ADP in the cytosol. ATP:dUMP phosphotransferase (EC 2.7.4.4, 2.7.4.9), encoded by NLT78870.1.
- H2O + dUMP => Deoxyuridine + Phosphate in the cytosol. 2'-Deoxyuridine 5'-monophosphate phosphohydrolase (EC 3.1.3.5), encoded by NLT80310.1 or NLT79202.1 or NLT79098.1 or NLT78919.1.
- 5-10-Methylenetetrahydrofolate + dUMP => dTMP + Dihydrofolate in the cytosol. 5,10-Methylenetetrahydrofolate:dUMP C-methyltransferase (EC 2.1.1.45), encoded by NLT79584.1.
- dTMP + H2O => Thymidine + Phosphate in the cytosol. Thymidylate 5'-phosphohydrolase (EC 3.1.3.35, 3.1.3.5), encoded by NLT80310.1 or NLT79202.1 or NLT79098.1 or NLT78919.1.
- ATP + H+ + dTMP <=> ADP + dTDP in the cytosol. ATP:dTMP phosphotransferase (EC 2.7.4.12, 2.7.4.13, 2.7.4.9), encoded by NLT78870.1.
- ATP + dTDP => ADP + TTP in the cytosol. ATP:dTDP phosphotransferase (EC 2.7.4.6), no gene assigned.
- NADPH + H+ + trdox <=> NADP + trdrd in the cytosol. NADPH:oxidized-thioredoxin oxidoreductase (EC 1.6.4.5, 1.8.1.9), encoded by NLT80033.1.
- trdrd + CTP => dCTP + trdox + H2O in the cytosol. 2'-Deoxyuridine 5'-triphosphate:oxydized-thioredoxin 2'-oxidoreductase (EC 1.17.4.2), encoded by NLT80402.1.
- UTP + trdrd => dUTP + H2O + trdox in the cytosol. 2'-Deoxyuridine 5'-triphosphate:oxydized-thioredoxin 2'-oxidoreductase (EC 1.17.4.2), encoded by NLT80402.1.
- H2O + dUTP => PPi + 2 H+ + dUMP in the cytosol. dUTP nucleotidohydrolase (EC 3.6.1.19, 3.6.1.23), encoded by NLT79118.1.
- UDP + trdrd => H2O + dUDP + trdox in the cytosol. 2'-Deoxyuridine 5'-diphosphate:oxidized-thioredoxin 2'-oxidoreductase (EC 1.17.4.1), encoded by (NLT79701.1 or NLT80180.1) and NLT79703.1 and NLT79702.1.
- ATP + CDP => ADP + CTP in the cytosol. ATP:CDP phosphotransferase (EC 2.7.4.6), no gene assigned.
- H2O + dCMP => Deoxycytidine + Phosphate in the cytosol. 2'-Deoxycytidine 5'-monophosphate phosphohydrolase (EC 3.1.3.-, 3.1.3.5), encoded by NLT80310.1 or NLT79202.1 or NLT79098.1 or NLT78919.1.
- H2O + S-Dihydroorotate <=> N-Carbamoyl-L-aspartate + H+ in the cytosol. (S)-Dihydroorotate amidohydrolase (EC 3.5.2.3), encoded by NLT78766.1.
- H2O + CMP => Cytidine + Phosphate in the cytosol. Cytidine-5'-monophosphate phosphohydrolase (EC 3.1.3.5, 3.1.3.91), encoded by NLT80310.1 or NLT79202.1 or NLT79098.1 or NLT78919.1.
- UppppU + H2O => UTP + H+ + UMP in the cytosol. P1,P4-bis(5'-uridyl)-tetraphosphate uridylohydrolase (EC 3.6.1.17), encoded by NLT80229.1.
- H2O + ATP + L-Glutamine + UTP => ADP + Phosphate + L-Glutamate + CTP + 2 H+ in the cytosol. UTP:L-glutamine amido-ligase (ADP-forming) (EC 6.3.4.2), encoded by NLT80240.1.
- ATP + NH3 + UTP => ADP + Phosphate + CTP + 2 H+ in the cytosol. UTP:ammonia ligase(ADP-forming) (EC 6.3.4.2), encoded by NLT80240.1.
- H2O + UMP => Uridine + Phosphate in the cytosol. Uridine 5'-monophosphate phosphohydrolase (EC 3.1.3.5), encoded by NLT80310.1 or NLT79202.1 or NLT79098.1 or NLT78919.1.
- Phosphate + Uridine <=> Ribose 1-phosphate + Uracil in the cytosol. Uridine:phosphate alpha-D-ribosyltransferase (EC 2.4.2.2, 2.4.2.3), encoded by NLT80144.1.
- Uracil + PRPP => PPi + H+ + UMP in the cytosol. UMP:diphosphate phospho-alpha-D-ribosyltransferase (EC 2.4.2.9), encoded by NLT78893.1.
- ATP + H+ + UMP <=> ADP + UDP in the cytosol. ATP:UMP phosphotransferase (EC 2.7.4.14, 2.7.4.22, 2.7.4.4), encoded by NLT79428.1.
- H2O + 2 ATP + L-Glutamine + H2CO3 => 2 ADP + Phosphate + L-Glutamate + 2 H+ + Carbamoylphosphate in the cytosol. hydrogen-carbonate:L-glutamine amido-ligase (ADP-forming, carbamate-phosphorylating) (EC 6.3.5.5), encoded by NLT80115.1 and NLT80116.1.
- L-Aspartate + Carbamoylphosphate => Phosphate + H+ + N-Carbamoyl-L-aspartate in the cytosol. Carbamoyl-phosphate:L-aspartate carbamoyltransferase (EC 2.1.3.2), encoded by NLT78765.1 or NLT78764.1.
- NAD + S-Dihydroorotate <=> NADH + H+ + Orotate in the cytosol. (S)-dihydroorotate:NAD+ oxidoreductase (EC 1.3.1.14, 1.3.3.2), encoded by NLT78768.1 or NLT78769.1.
- PRPP + Orotate => PPi + H+ + Orotidylic acid in the cytosol. Orotidine-5'-phosphate:diphosphate phospho-alpha-D-ribosyl-transferase (EC 2.4.2.10), encoded by NLT78770.1.
- Orotidylic acid + H+ => UMP + CO2 in the cytosol. orotidine-5'-phosphate carboxy-lyase (UMP-forming) (EC 4.1.1.23), encoded by NLT78767.1 or NLT80114.1.
- ATP + UDP => ADP + UTP in the cytosol. ATP:UDP phosphotransferase (EC 2.7.4.6), no gene assigned.